Cardiolipin Biosynthesis CL(a-13:0/a-25:0/a-25:0/a-13:0) (SMP0045025, PW045929)

Organism: Homo sapiens
Category: Disease

Summary
Cardiolipin (CL) is an important component of the inner mitochondrial membrane where it constitutes about 20% of the total lipid composition. It is essential for the optimal function of numerous enzymes that are involved in mitochondrial energy metabolism. (Wikipedia) Cardiolipin biosynthesis occurs mainly in the mitochondria, but there also exists an alternative synthesis route for CDP-diacylglycerol that takes place in the endoplasmic reticulum. This second route may supplement this pathway. All membrane-localized enzymes are coloured dark green in the image. First, dihydroxyacetone phosphate (or glycerone phosphate) from glycolysis is used by the cytosolic enzyme glycerol-3-phosphate dehydrogenase [NAD(+)] to synthesize sn-glycerol 3-phosphate. Second, the mitochondrial outer membrane enzyme glycerol-3-phosphate acyltransferase esterifies an acyl-group to the sn-1 position of sn-glycerol 3-phosphate to form 1-acyl-sn-glycerol 3-phosphate (lysophosphatidic acid or LPA). Third, the enzyme 1-acyl-sn-glycerol-3-phosphate acyltransferase converts LPA into phosphatidic acid (PA or 1,2-diacyl-sn-glycerol 3-phosphate) by esterifying an acyl-group to the sn-2 position of the glycerol backbone. PA is then transferred to the inner mitochondrial membrane to continue cardiolipin synthesis. Fourth, magnesium-dependent phosphatidate cytidylyltransferase catalyzes the conversion of PA into CDP-diacylglycerol. Fifth, CDP-diacylglycerol--glycerol-3-phosphate 3-phosphatidyltransferase synthesizes phosphatidylglycerophosphate (PGP). Sixth, phosphatidylglycerophosphatase and protein-tyrosine phosphatase dephosphorylates PGP to form phosphatidylglycerol (PG). Last, cardiolipin synthase catalyzes the synthesis of cardiolipin by transferring a phosphatidyl group from a second CDP-diacylglycerol to PG. It requires a divalent metal cation cofactor. Newly synthesized cardiolipins undergo remodeling, a process carried out by the enzyme tafazzin. A mutated tafazzin gene disrupts this post-synthetic remodeling and causes Barth syndrome (BTHS), an X-linked human disease (PMID: 16973164). BTHS patients seem to lack acyl specificity and consequently, many potential cardiolipin species can exist (PMID: 16226238).

Proteins
Phosphatidate cytidylyltransferase 2 (CDS2, O95674); Cardiolipin synthase (CRLS1, Q9UJA2); CDP-diacylglycerol--glycerol-3-phosphate 3-phosphatidyltransferase, mitochondrial (PGS1, Q32NB8); Glycerol-3-phosphate acyltransferase 1, mitochondrial (GPAM, Q9HCL2); Glycerol-3-phosphate dehydrogenase [NAD(+)], cytoplasmic (GPD1, P21695); Phosphatidylglycerophosphatase and protein-tyrosine phosphatase 1 (PTPMT1, Q8WUK0); 1-acyl-sn-glycerol-3-phosphate acyltransferase epsilon (AGPAT5, Q9NUQ2)

Metabolites
Anteisopentacosanoyl-CoA; Anteisotridecanoyl-CoA; CDP-DG(a-13:0/a-25:0); CDP-DG(a-25:0/a-13:0); CL(a-13:0/a-25:0/a-25:0/a-13:0); Coenzyme A; Cytidine monophosphate; Cytidine triphosphate; Dihydroxyacetone phosphate; Glycerol 3-phosphate; Hydrogen Ion; LPA(a-13:0/0:0); NAD; NADH; PA(a-13:0/a-25:0); PG(a-13:0/a-25:0); PGP(a-13:0/a-25:0); Phosphate; Pyrophosphate; Water

Reactions and transport
1. NADH + Dihydroxyacetone phosphate + Hydrogen Ion => NAD + Glycerol 3-phosphate; catalyst: Glycerol-3-phosphate dehydrogenase [NAD(+)], cytoplasmic (GPD1)
2. Anteisotridecanoyl-CoA + Glycerol 3-phosphate => Coenzyme A + LPA(a-13:0/0:0); catalyst: Glycerol-3-phosphate acyltransferase 1, mitochondrial (GPAM)
3. Anteisopentacosanoyl-CoA + LPA(a-13:0/0:0) => Coenzyme A + PA(a-13:0/a-25:0); catalyst: 1-acyl-sn-glycerol-3-phosphate acyltransferase epsilon (AGPAT5)
4. Cytidine triphosphate + PA(a-13:0/a-25:0) => CDP-DG(a-13:0/a-25:0) + Pyrophosphate; catalyst: Phosphatidate cytidylyltransferase 2 (CDS2); EC 2.7.7.41
5. CDP-DG(a-13:0/a-25:0) + Glycerol 3-phosphate => PGP(a-13:0/a-25:0) + Cytidine monophosphate; catalyst: CDP-diacylglycerol--glycerol-3-phosphate 3-phosphatidyltransferase, mitochondrial (PGS1); EC 2.7.8.5
6. PGP(a-13:0/a-25:0) + Water => PG(a-13:0/a-25:0) + Phosphate; catalyst: Phosphatidylglycerophosphatase and protein-tyrosine phosphatase 1 (PTPMT1)
7. PG(a-13:0/a-25:0) + CDP-DG(a-25:0/a-13:0) => Cytidine monophosphate + CL(a-13:0/a-25:0/a-25:0/a-13:0); catalyst: Cardiolipin synthase (CRLS1)

Linked pathways
Glycolysis via Dihydroxyacetone phosphate

References
PMID 16678169, PMID 21173190, PMID 22409430, PMID 18238778, PMID 16460752, PMID 24549054, PMID 7772607, PMID 14702039, PMID 17974005